methylerythritol phosphate pathway II in an organism or community that the file does not name
Subsystem of SRR22360817_bin.3 (ParkinsonLab/Chicken_microbiome), a genome-scale metabolic model of an organism or community that the file does not name. It holds 7 reactions and 3 genes.
The model file names no subsystems; reactions are grouped by the subsystem or pathway that their identifiers have in BiGG, VMH, KEGG or MetaCyc, so a group may be only a fragment of its pathway.

1. 1-Deoxy-D-xylulose-5-phosphate pyruvate-lyase (carboxylating), EC 2.2.1.7, 4.1.3.37
   H+ + Pyruvate + Glyceraldehyde3-phosphate -> CO2 + 1-deoxy-D-xylulose5-phosphate  (cytosol)
   Genes: k141_180400_501_2354

2. (E)-4-hydroxy-3-methylbut-2-en-1-yl-diphosphate:protein-disulfide, EC 1.17.7.1, 1.17.4.3
   2-C-methyl-D-erythritol2-4-cyclodiphosphate + Protein dithiol -> H2O + 1-Hydroxy-2-methyl-2-butenyl 4-diphosphate + Protein disulfide  (cytosol)
   Genes: k141_66635_4793_3756

3. isopentenyl-diphosphate:NAD(P)+ oxidoreductase, EC 1.17.7.4, 1.17.1.2
   H+ + NADPH + 1-Hydroxy-2-methyl-2-butenyl 4-diphosphate -> H2O + NADP + Isopentenyldiphosphate  (cytosol)
   Genes: k141_66635_3698_2883

4. dimethyallyl diphosphate:NADP+ oxidoreductase, EC 1.17.7.4, 1.17.1.2
   H+ + NADPH + 1-Hydroxy-2-methyl-2-butenyl 4-diphosphate -> H2O + NADP + DMAPP  (cytosol)
   Genes: k141_66635_3698_2883

5. 1-hydroxy-2-methyl-2-(E)-butenyl 4-diphosphate reductase (dmpp), EC 1.17.7.4, 1.17.1.2
   H2O + NAD + DMAPP -> H+ + NADH + 1-Hydroxy-2-methyl-2-butenyl 4-diphosphate  (cytosol)
   Genes: k141_66635_3698_2883

6. isopentenyl-diphosphate:NAD+ oxidoreductase, EC 1.17.7.4, 1.17.1.2
   H+ + NADH + 1-Hydroxy-2-methyl-2-butenyl 4-diphosphate -> H2O + NAD + Isopentenyldiphosphate  (cytosol)
   Genes: k141_66635_3698_2883

7. (E)-4-hydroxy-3-methylbut-2-enyl-diphosphate synthase, EC 1.17.7.3
   2 H+ + 2-C-methyl-D-erythritol2-4-cyclodiphosphate + 2 Reducedferredoxin -> H2O + 1-Hydroxy-2-methyl-2-butenyl 4-diphosphate + 2 Oxidizedferredoxin  (cytosol)
   Genes: k141_66635_4793_3756

Genes: k141_180400_501_2354, k141_66635_3698_2883, k141_66635_4793_3756